Beta oxidation of odd-chain fatty acids (mitochondrial) in Homo sapiens
Subsystem of blankName (saracardoso/Metabolic_Models), a genome-scale metabolic model of Homo sapiens. It holds 38 reactions and 12 genes.

reaction | equation | compartment | EC | gene rule | PMID
MAR03170 | FAD + heneicosanoyl-CoA → (2E)-heneicosenoyl-CoA + FADH2 | mitochondria | 1.3.8.7, 1.3.8.8, 1.3.8.9, 1.3.99.- | ACADVL or ACADL or ACADM or ACAD9 | -
MAR03171 | (2E)-heneicosenoyl-CoA + H2O → 3-hydroxyheneicosanoyl-CoA | mitochondria | 4.2.1.17 | HADHA and EHHADH and ECHS1 | -
MAR03172 | 3-hydroxyheneicosanoyl-CoA + NAD+ → 3-oxoheneicosanoyl-CoA + H+ + NADH | mitochondria | 1.1.1.35, 1.1.1.211 | HSD17B10 and HADHA and HADH | -
MAR03173 | 3-oxoheneicosanoyl-CoA + CoA → acetyl-CoA + nonadecanoyl-CoA | mitochondria | 2.3.1.16, 1.1.1.211 | HADHA and HADHB and ACAA2 | -
MAR03174 | FAD + nonadecanoyl-CoA → (2E)-nonadecenoyl-CoA + FADH2 | mitochondria | 1.3.8.7, 1.3.8.8, 1.3.8.9, 1.3.99.- | ACADVL or ACADL or ACADM or ACAD9 | -
MAR03175 | (2E)-nonadecenoyl-CoA + H2O → 3-hydroxynonadecanoyl-CoA | mitochondria | 4.2.1.17 | HADHA and EHHADH and ECHS1 | -
MAR03176 | 3-hydroxynonadecanoyl-CoA + NAD+ → 3-oxononadecanoyl-CoA + H+ + NADH | mitochondria | 1.1.1.35, 1.1.1.211 | HSD17B10 and HADHA and HADH | -
MAR03177 | 3-oxononadecanoyl-CoA + CoA → acetyl-CoA + heptadecanoyl-CoA | mitochondria | 2.3.1.16, 1.1.1.211 | HADHA and HADHB and ACAA2 | -
MAR03178 | FAD + heptadecanoyl-CoA → (2E)-heptadecenoyl-CoA + FADH2 | mitochondria | 1.3.8.7, 1.3.8.8, 1.3.8.9, 1.3.99.- | ACADVL or ACADL or ACADM or ACAD9 | -
MAR03179 | (2E)-heptadecenoyl-CoA + H2O → 3-hydroxyheptadecanoyl-CoA | mitochondria | 4.2.1.17 | HADHA and EHHADH and ECHS1 | -
MAR03180 | 3-hydroxyheptadecanoyl-CoA + NAD+ → 3-oxoheptadecanoyl-CoA + H+ + NADH | mitochondria | 1.1.1.35, 1.1.1.211 | HSD17B10 and HADHA and HADH | -
MAR03181 | 3-oxoheptadecanoyl-CoA + CoA → acetyl-CoA + pentadecanoyl-CoA | mitochondria | 2.3.1.16, 1.1.1.211 | HADHA and HADHB and ACAA2 | -
MAR03182 | FAD + pentadecanoyl-CoA → (2E)-pentadecenoyl-CoA + FADH2 | mitochondria | 1.3.8.7, 1.3.8.8, 1.3.8.9, 1.3.99.- | ACADVL or ACADL or ACADM or ACAD9 | -
MAR03183 | (2E)-pentadecenoyl-CoA + H2O → 3-hydroxypentadecanoyl-CoA | mitochondria | 4.2.1.17 | HADHA and EHHADH and ECHS1 | -
MAR03184 | 3-hydroxypentadecanoyl-CoA + NAD+ → 3-oxopentadecanoyl-CoA + H+ + NADH | mitochondria | 1.1.1.35, 1.1.1.211 | HSD17B10 and HADHA and HADH | -
MAR03185 | 3-oxopentadecanoyl-CoA + CoA → acetyl-CoA + tridecanoyl-CoA | mitochondria | 2.3.1.16, 1.1.1.211 | HADHA and HADHB and ACAA2 | -
MAR03186 | FAD + tridecanoyl-CoA → (2E)-tridecenoyl-CoA + FADH2 | mitochondria | 1.3.8.7, 1.3.8.8, 1.3.8.9, 1.3.99.- | ACADVL or ACADL or ACADM or ACAD9 | -
MAR03187 | (2E)-tridecenoyl-CoA + H2O → 3-hydroxytridecanoyl-CoA | mitochondria | 4.2.1.17 | HADHA and EHHADH and ECHS1 | -
MAR03188 | 3-hydroxytridecanoyl-CoA + NAD+ → 3-oxotridecanoyl-CoA + H+ + NADH | mitochondria | 1.1.1.35, 1.1.1.211 | HSD17B10 and HADHA and HADH | -
MAR03189 | 3-oxotridecanoyl-CoA + CoA → acetyl-CoA + undecanoyl-CoA | mitochondria | 2.3.1.16, 1.1.1.211 | HADHA and HADHB and ACAA2 | -
MAR03190 | FAD + undecanoyl-CoA → (2E)-undecenoyl-CoA + FADH2 | mitochondria | 1.3.8.7, 1.3.99.- | ACADM or ACAD9 | -
MAR03191 | (2E)-undecenoyl-CoA + H2O → 3-hydroxyundecanoyl-CoA | mitochondria | 4.2.1.17 | HADHA and EHHADH and ECHS1 | -
MAR03192 | 3-hydroxyundecanoyl-CoA + NAD+ → 3-oxoundecanoyl-CoA + H+ + NADH | mitochondria | 1.1.1.35, 1.1.1.211 | HSD17B10 and HADHA and HADH | -
MAR03193 | 3-oxoundecanoyl-CoA + CoA → acetyl-CoA + nonanoyl-CoA | mitochondria | 2.3.1.16, 1.1.1.211 | HADHA and HADHB and ACAA2 | -
MAR03194 | FAD + nonanoyl-CoA → (2E)-nonenoyl-CoA + FADH2 | mitochondria | 1.3.8.7, 1.3.99.- | ACADM or ACAD9 | -
MAR03195 | (2E)-nonenoyl-CoA + H2O → 3-hydroxynonanoyl-CoA | mitochondria | 4.2.1.17 | HADHA and EHHADH and ECHS1 | -
MAR03196 | 3-hydroxynonanoyl-CoA + NAD+ → 3-oxononanoyl-CoA + H+ + NADH | mitochondria | 1.1.1.35, 1.1.1.211 | HSD17B10 and HADHA and HADH | -
MAR03197 | 3-oxononanoyl-CoA + CoA → acetyl-CoA + heptanoyl-CoA | mitochondria | 2.3.1.16, 1.1.1.211 | HADHA and HADHB and ACAA2 | -
MAR03198 | FAD + heptanoyl-CoA → (2E)-heptenoyl-CoA + FADH2 | mitochondria | 1.3.8.7, 1.3.99.- | ACADM or ACAD9 | -
MAR03199 | (2E)-heptenoyl-CoA + H2O → 3-hydroxyheptanoyl-CoA | mitochondria | 4.2.1.17 | HADHA and EHHADH and ECHS1 | -
MAR03200 | 3-hydroxyheptanoyl-CoA + NAD+ → 3-oxoheptanoyl-CoA + H+ + NADH | mitochondria | 1.1.1.35, 1.1.1.211 | HSD17B10 and HADHA and HADH | -
MAR03201 | 3-oxoheptanoyl-CoA + CoA → acetyl-CoA + pentanoyl-CoA | mitochondria | 2.3.1.16, 1.1.1.211 | HADHA and HADHB and ACAA2 | -
MAR03202 | FAD + pentanoyl-CoA → (2E)-pentenoyl-CoA + FADH2 | mitochondria | 1.3.8.5 | ACADSB | -
MAR03203 | (2E)-pentenoyl-CoA + H2O → 3-hydroxypentanoyl-CoA | mitochondria | 4.2.1.17 | HADHA and EHHADH and ECHS1 | -
MAR03204 | 3-hydroxypentanoyl-CoA + NAD+ → 3-oxopentanoyl-CoA + H+ + NADH | mitochondria | 1.1.1.35, 1.1.1.211 | HSD17B10 and HADHA and HADH | -
MAR03205 | 3-oxopentanoyl-CoA + CoA → acetyl-CoA + propanoyl-CoA | mitochondria | 2.3.1.16, 1.1.1.211 | HADHA and HADHB and ACAA2 | -
MAR03396 | (10Z)-heptadecenoyl-CoA + 7 CoA + 6 FAD + 7 H2O + 7 NAD+ → 7 acetyl-CoA + 6 FADH2 + 7 H+ + 7 NADH + propanoyl-CoA | mitochondria | - | - | -
MAR03397 | 9-heptadecenoyl-CoA + 7 CoA + 6 FAD + 7 H2O + 7 NAD+ → 7 acetyl-CoA + 6 FADH2 + 7 H+ + 7 NADH + propanoyl-CoA | mitochondria | - | - | -